Results_151012_glucose_0.25_iMM904_NADcorrected_1127_FTHFLm_YPD_g_m_n_c (tlawrence3/Tasmanian-Devil): Alanine and Aspartate Metabolism
Organism: Saccharomyces cerevisiae S288C
5 reactions and 7 genes.
The model file names no subsystems; reactions are grouped by the subsystem or pathway that their identifiers have in BiGG, VMH, KEGG or MetaCyc, so a group may be only a fragment of its pathway.

1. R_ARGSSr
   L_Aspartate + L_Citrulline ⇌ N omega L Arginino succinate  (cytosol)
   Genes: ARG1

2. R_ASADi
   4 Phospho L aspartate → L Aspartate 4 semialdehyde  (cytosol)
   Genes: HOM2

3. Asparagine synthase (glutamine-hydrolysing), EC 6.3.5.4
   L_Aspartate + L_Glutamine → L_Asparagine + L_Glutamate  (cytosol)
   Genes: YML096W or ASN2 or ASN1

4. Aspartate transaminase, EC 2.6.1.1
   2_Oxoglutarate + L_Aspartate ⇌ L_Glutamate + Oxaloacetate  (cytosol)
   Genes: AAT2

5. Aspartate transaminase, EC 2.6.1.1
   2_Oxoglutarate + L_Aspartate ⇌ L_Glutamate + Oxaloacetate  (mitochondrion)
   Genes: AAT1

Genes: ARG1, HOM2, YML096W, ASN2, ASN1, AAT2, AAT1